One subsystem of Lactobacillus plantarum strain Nizo1839 (Tjmoutinho/Lactobacillus), a genome-scale metabolic model of Lactiplantibacillus plantarum: 14 reactions and 14 genes.
The model file names no subsystems; reactions are grouped by the subsystem or pathway that their identifiers have in BiGG, VMH, KEGG or MetaCyc, so a group may be only a fragment of its pathway.

1. 5-Amino-2-oxopentanoate:2-oxoglutarate aminotransferase, EC 2.6.1.9
   2-Oxoglutarate + L-histidinol-phosphate ⇌ L-Glutamate + imidazole acetol-phosphate  (cytosol)
   Genes: 1590_._229_._peg_._1883

2. N-Formimino-L-glutamate formiminohydrolase, EC 3.5.3.8
   L-Glutamate + Formamide → H2O + N-Formimino-L-glutamate  (cytosol)
   Genes: 1590_._229_._peg_._2006

3. 5-Formiminotetrahydrofolate:L-glutamate N-formiminotransferase, EC 2.1.2.5
   L-Glutamate + 5-Formiminotetrahydrofolate ⇌ Tetrahydrofolate + N-Formimino-L-glutamate  (cytosol)
   Genes: 1590_._229_._peg_._1247

4. 1-(5-phospho-D-ribosyl)-ATP:diphosphate phospho-alpha-D-ribosyl-transferase, EC 2.4.2.17
   ATP + PRPP → PPi + H+ + Phosphoribosyl-ATP  (cytosol)
   Genes: 1590_._229_._peg_._1892

5. Phosphoribosyl-ATP pyrophosphohydrolase, EC 3.6.1.31
   H2O + Phosphoribosyl-ATP → PPi + 2 H+ + Phosphoribosyl-AMP  (cytosol)
   Genes: 1590_._229_._peg_._1884 and 1590_._229_._peg_._1885

6. 1-(5-phospho-D-ribosyl)-AMP 1,6-hydrolase, EC 3.5.4.19
   H2O + Phosphoribosyl-AMP ⇌ phosphoribosylformiminoaicar-phosphate  (cytosol)
   Genes: 1590_._229_._peg_._1884 and 1590_._229_._peg_._1885

7. N-(5'-Phospho-D-ribosylformimino)-5-amino-1- (5''-phospho-D-ribosyl)-4-imidazolecarboxamide ketol-isomerase, EC 5.3.1.16
   H+ + phosphoribosylformiminoaicar-phosphate ⇌ phosphoribulosylformimino-AICAR-phosphate  (cytosol)
   Genes: 1590_._229_._peg_._1887

8. Imidazole-glycerol-3-phosphate synthase, EC 2.4.2.-, 4.1.3.-, 4.3.2.10
   L-Glutamine + phosphoribulosylformimino-AICAR-phosphate → L-Glutamate + 2 H+ + D-erythro-imidazol-glycerol-phosphate + AICAR  (cytosol)
   Genes: 1590_._229_._peg_._1886

9. D-erythro-1-(Imidazol-4-yl)glycerol 3-phosphate hydro-lyase, EC 4.2.1.19
   D-erythro-imidazol-glycerol-phosphate → H2O + imidazole acetol-phosphate  (cytosol)
   Genes: 1590_._229_._peg_._1889 or 1590_._229_._peg_._2268

10. L-Histidinol-phosphate phosphohydrolase, EC 3.1.3.15
   H2O + L-histidinol-phosphate → Phosphate + L-Histidinol  (cytosol)
   Genes: 1590_._229_._peg_._1893

11. L-Histidinol:NAD+ oxidoreductase, EC 1.1.1.23
   NAD + L-Histidinol ⇌ NADH + H+ + L-Histidinal  (cytosol)
   Genes: 1590_._229_._peg_._1890 or 1590_._229_._peg_._1890

12. L-Histidinal:NAD+ oxidoreductase, EC 1.1.1.23
   H2O + NAD + L-Histidinal → NADH + 2 H+ + L-Histidine  (cytosol)
   Genes: 1590_._229_._peg_._1890 or 1590_._229_._peg_._1890

13. beta-Alanyl-N(pai)-methyl-L-histidine hydrolase, EC 3.4.13.20, 3.4.13.5
   H2O + Anserine ⇌ beta-Alanine + 1-Methylhistidine  (cytosol)
   Genes: 1590_._229_._peg_._1648

14. N-Formyl-L-aspartate amidohydrolase, EC 3.5.1.15, 3.5.1.8
   H2O + N-Formyl-L-aspartate ⇌ L-Aspartate + Formate  (cytosol)
   Genes: 1590_._229_._peg_._1927

Subsystem: Histidine metabolism